Aminobenzoate degradation - Nostoc sp. NIES-3756
KEGG pathway non00627
Organism: Nostoc sp. NIES-3756 (Prokaryotes > Bacteria > Cyanobacteriota > Nostoc)
Derived from the reference map by orthology, which does not show that the pathway is active here.
Class: Metabolism > Xenobiotics biodegradation and metabolism

[Reactions]
Benzoyl phosphate => Benzoate. Benzoyl phosphate + H2O <=> Benzoate + Orthophosphate (R01421, EC 3.6.1.7). Catalysed by acylphosphatase: NOS3756_14240.
4-Hydroxyphenylglyoxylate => 4-Hydroxybenzaldehyde. 4-Hydroxyphenylglyoxylate <=> 4-Hydroxybenzaldehyde + CO2 (R02672, EC 4.1.1.7). Catalysed by benzoylformate decarboxylase: NOS3756_25150.
Hydroxylaminobenzene => 2-Aminophenol. 2-Aminophenol <=> Hydroxylaminobenzene (R05383, EC 5.4.4.1). Catalysed by (hydroxyamino)benzene mutase: NOS3756_28100.
alpha-Oxo-benzeneacetic acid => Benzaldehyde. alpha-Oxo-benzeneacetic acid <=> Benzaldehyde + CO2 (R01764, EC 4.1.1.7). Catalysed by benzoylformate decarboxylase: NOS3756_25150.
Phenol => 4-Hydroxybenzoate. 4-Hydroxybenzoate <=> Phenol + CO2 (R01238, EC 4.1.1.61). Catalysed by flavin prenyltransferase: NOS3756_44350.
Benzamide => Benzoate. Benzamide + H2O <=> Benzoate + Ammonia (R05590, EC 3.5.1.4). Catalysed by amidase: NOS3756_48450.

[Compounds on the reference map, across all species]
Catechol; Anthranilate; Phenol; 4-Hydroxybenzoate; Benzoate; 2,3-Dihydroxybenzoate; 3,4-Dihydroxybenzoate; Benzaldehyde; Aniline; p-Benzoquinone; Benzoyl-CoA; Hydroquinone; 4-Aminobenzoate; 3-Hydroxyanthranilate; 4-Hydroxybenzaldehyde; 4-Hydroxy-3-methoxy-benzaldehyde; 4-Nitrophenol; Crotonoyl-CoA; 1,2,3-Trihydroxybenzene; (S)-3-Hydroxybutanoyl-CoA; Gallate; o-Methoxyphenol; (R)-Mandelate; (S)-Mandelate; 2-Aminophenol; alpha-Oxo-benzeneacetic acid; Phloroglucinol; 2-Maleylacetate; 4-Nitrocatechol; Anthraniloyl-CoA; 4-Hydroxyaniline; Hydroxylaminobenzene; Phenolic phosphate; Benzene-1,2,4-triol; 4-Hydroxybenzoyl-CoA; (S)-4-Hydroxymandelate; 4-Nitrophenyl phosphate; 4-Hydroxyphenylglyoxylate; 2-Pyrone-4,6-dicarboxylate; 2-Aminomuconate semialdehyde; (1E)-4-Oxobut-1-ene-1,2,4-tricarboxylate; 4-Carboxy-2-hydroxymuconate semialdehyde; 2-Amino-5-oxocyclohex-1-enecarbonyl-CoA; 3-O-Methylgallate; Benzoyl phosphate; Vanillyl alcohol; 4-Aminobenzenesulfonate; Terephthalate; Parathion; Aminoparathion; Paraoxon; Diethylthiophosphoric acid; Diethylphosphoric acid; Vanillate; 4-Carboxy-4'-sulfoazobenzene; 4-Sulfocatechol; 3-Sulfomuconate; 4-Sulfolactone; Dihydrophloroglucinol; Nitrobenzene; Nitrosobenzene; 2-Hydroxy-1,4-benzoquinone; (R)-Mandelamide; 1,4-Cyclohexanedione; Benzonitrile; Benzamide; Syringic acid; 3-Nitrophenol; 3-Hydroxyaminophenol; Aminohydroquinone; Phenylboronic acid; o-Nitrobenzoate; o-Hydroxylaminobenzoate; Cyclopropanecarboxylate; Cyclopropanecarboxyl-CoA; 3-Hydroxy-5-oxohexanoate; 3-Hydroxy-5-oxohexanoyl-CoA; Thiobenzamide; Thiobenzamide S-oxide; Thiobenzamide S,S-dioxide; 5-Carboxyvanillic acid; 4-Carboxy-2-hydroxy-6-methoxy-6-oxohexa-2,4-dienoate; 5,5'-Dehydrodivanillate; 2,2',3-Trihydroxy-3'-methoxy-5,5'-dicarboxybiphenyl; 4-[2-(5-Carboxy-2-hydroxy-3-methoxyphenyl)-2-oxoethylidene]-2-hydroxy-2-pentenedioate; 4-Aminocatechol

[Related pathways]
Chlorocyclohexane and chlorobenzene degradation; Tryptophan metabolism
